698959.3 (emmamglass/Gardnerella_Pangenome): Pyrimidine metabolism
Organism: Gardnerella pickettii 00703C2mash
38 reactions and 52 genes.
The model file names no subsystems; reactions are grouped by the subsystem or pathway that their identifiers have in BiGG, VMH, KEGG or MetaCyc, so a group may be only a fragment of its pathway.
Gene identifiers with a prefix, such as gvg:HMPREF0421_20044, appear to be sequence matches in KEGG and can belong to other species.

- PPi → dCTP in the cytosol. Deoxycytidine Triphosphate:Dna Deoxynucleotidyltransferase (Dna-Directed) (EC 2.7.7.7), encoded by gvg:HMPREF0421_20044 or sphd:HY78_02190 or gvh:HMPREF9231_0826 or gvg:HMPREF0421_20519 or hho:HydHO_0530 or acg:AWM71_02820 or gvh:HMPREF9231_0991 or sti:Sthe_0940 or stek:AXG53_12625 or gvg:HMPREF0421_20270 or gvh:HMPREF9231_0002 or brm:Bmur_2247 or gvg:HMPREF0421_21184.
- H2O + H+ + dCTP ⇌ NH3 + dUTP in the cytosol. Dctp Deaminase (EC 3.5.4.13), encoded by gvh:HMPREF9231_0072.
- dUTP + H2O → dUMP + PPi + 2 H+ in the cytosol. Dutp Pyrophosphatase (EC 3.6.1.19, 3.6.1.23), encoded by gvg:HMPREF0421_20624 or gvh:HMPREF9231_1158 or cst:CLOST_0588.
- H2O + dUMP → Phosphate + Deoxyuridine in the cytosol. 5'-Nucleotidase (Dump) (EC 3.1.3.5), encoded by bih:BIP78_1623.
- Deoxyuridine + Phosphate ⇌ deoxyribose-1-phosphate + Uracil in the cytosol. deoxyuridine:orthophosphate 2-deoxy-D-ribosyltransferase (EC 2.4.2.1, 2.4.2.23, 2.4.2.3), encoded by atm:ANT_25940.
- Uracil + PRPP → PPi + H+ + UMP in the cytosol. UMP diphosphorylase (EC 2.4.2.9), encoded by gvg:HMPREF0421_20089.
- ATP + H+ + UMP ⇌ ADP + UDP in the cytosol. Ump Kinase (EC 2.7.4.14, 2.7.4.22, 2.7.4.4), encoded by oek:FFI11_013145 or gvg:HMPREF0421_20809.
- H2O + UMP → Phosphate + Uridine in the cytosol. Rxnqt-4150 (EC 3.1.3.5), encoded by bih:BIP78_1623.
- Uridine + Phosphate ⇌ Uracil + Ribose 1-phosphate in the cytosol. Uridine:Phosphate Alpha-D-Ribosyltransferase (EC 2.4.2.2, 2.4.2.3), encoded by atm:ANT_25940.
- 5-10-Methylenetetrahydrofolate + dUMP → dTMP + Dihydrofolate in the cytosol. 5,10-Methylenetetrahydrofolate:dUMP C-methyltransferase (EC 2.1.1.45), encoded by gvg:HMPREF0421_20547.
- dTMP + H2O → Thymidine + Phosphate in the cytosol. 5'-nucleotidase (dTMP) (EC 3.1.3.35, 3.1.3.5), encoded by bih:BIP78_1623.
- ATP + H+ + dTMP ⇌ dTDP + ADP in the cytosol. Thymidylate Kinase (EC 2.7.4.12, 2.7.4.13, 2.7.4.9), encoded by gvh:HMPREF9231_1283.
- ATP + H+ + dUMP ⇌ ADP + dUDP in the cytosol. ATP:dUMP phosphotransferase (EC 2.7.4.4, 2.7.4.9), encoded by gvh:HMPREF9231_1283.
- UDP + trdrd ⇌ dUDP + trdox + H2O in the cytosol. 2'-Deoxyuridine 5'-diphosphate:oxidized-thioredoxin (EC 1.17.4.1), encoded by gvh:HMPREF9231_0189 or gva:HMPREF0424_0176 or jpo:G7058_09485 or mev:Metev_0772.
- CDP + trdrd ⇌ dCDP + H2O + trdox in the cytosol. 2'-Deoxycytidine diphosphate:oxidized-thioredoxin 2'-oxidoreductase (EC 1.17.4.1), encoded by gvh:HMPREF9231_0189 or gva:HMPREF0424_0176 or jpo:G7058_09485 or mev:Metev_0772.
- dCMP + ATP + H+ ⇌ ADP + dCDP in the cytosol. Cytidylate Kinase (EC 2.7.4.14, 2.7.4.25), encoded by oek:FFI11_013145.
- NADPH + H+ + trdox ⇌ NADP + trdrd in the cytosol. Thioredoxin Reductase (Nadph) (EC 1.6.4.5, 1.8.1.9), encoded by tsm:ASU32_13775 or cmr:Cycma_1744 or gvg:HMPREF0421_20118 or psyh:D0S48_18060.
- PPi → TTP in the cytosol. Deoxythymidine Triphosphate:Dna Deoxynucleotidyltransferase (Dna-Directed) (EC 2.7.7.7), encoded by gvg:HMPREF0421_20044 or sphd:HY78_02190 or gvh:HMPREF9231_0826 or gvg:HMPREF0421_20519 or hho:HydHO_0530 or acg:AWM71_02820 or gvh:HMPREF9231_0991 or sti:Sthe_0940 or stek:AXG53_12625 or gvg:HMPREF0421_20270 or gvh:HMPREF9231_0002 or brm:Bmur_2247 or gvg:HMPREF0421_21184.
- UppppU + H2O → UTP + UMP + H+ in the cytosol. P1,P4-Bis(5'-Uridyl)-Tetraphosphate Uridylohydrolase (EC 3.6.1.17), encoded by pas:Pars_2202.
- H2O + ATP + L-Glutamine + UTP → ADP + Phosphate + L-Glutamate + CTP + 2 H+ in the cytosol. CTP synthase (EC 6.3.4.2), encoded by gvg:HMPREF0421_21084.
- H2O + CTP + H+ ⇌ NH3 + UTP in the cytosol. CTP aminohydrolase (EC 3.5.4.13), encoded by gvh:HMPREF9231_0072.
- ATP + NH3 + UTP → ADP + Phosphate + CTP + 2 H+ in the cytosol. Utp:Ammonia Ligase (Adp-Forming) (EC 6.3.4.2), encoded by gvg:HMPREF0421_21084.
- Orotidylic acid + PPi + H+ ⇌ PRPP + Orotate in the cytosol. OPRT (EC 2.4.2.10), encoded by bla:BLA_0674 or gva:HMPREF0424_0921.
- S-Dihydroorotate + Chinone ⇌ Quinol + Orotate in the cytosol. (S)-dihydroorotate:quinone oxidoreductase (EC 1.3.5.2), encoded by gvh:HMPREF9231_1161.
- NAD + S-Dihydroorotate ⇌ NADH + H+ + Orotate in the cytosol. (S)-Dihydroorotate:Nad+ Oxidoreductase (EC 1.3.1.14, 1.3.3.2), encoded by gvg:HMPREF0421_20752.
- PPi → UTP in the cytosol. UTP:RNA uridylyltransferase (EC 2.7.7.48, 2.7.7.52, 2.7.7.6), encoded by gvg:HMPREF0421_21258 or gvg:HMPREF0421_21208 or gvg:HMPREF0421_21209 or gvh:HMPREF9231_0803.
- PPi → CTP in the cytosol. Ctp:Rna Cytidylyltransferase (Dna-Directed) (EC 2.7.7.48, 2.7.7.6), encoded by gvg:HMPREF0421_21258 or gvg:HMPREF0421_21208 or gvg:HMPREF0421_21209 or gvh:HMPREF9231_0803.
- H2O + 2 ATP + L-Glutamine + H2CO3 → Carbamoylphosphate + 2 ADP + Phosphate + L-Glutamate + 2 H+ in the cytosol. CARBPSYN-RXN (EC 6.3.5.5), encoded by gvg:HMPREF0421_20758 or gvg:HMPREF0421_20757 or haxi:HAALTHF_04080n.
- L-Aspartate + Carbamoylphosphate → N-Carbamoyl-L-aspartate + Phosphate + H+ in the cytosol. ASPCARBTRANS-RXN (EC 2.1.3.2), encoded by gvg:HMPREF0421_20748.
- H+ + N-Carbamoyl-L-aspartate ⇌ H2O + S-Dihydroorotate in the cytosol. Dihydroorotase (EC 3.5.2.3), encoded by gvg:HMPREF0421_20749.
- Phosphate → UDP in the cytosol. Polyribonucleotide:Phosphate Uridylyltransferase (EC 2.7.7.8), encoded by gvg:HMPREF0421_20335.
- Phosphate → CDP in the cytosol. Polyribonucleotide:Phosphate Cytidylyltransferase (EC 2.7.7.8), encoded by gvg:HMPREF0421_20335.
- ATP + CMP + H+ ⇌ ADP + CDP in the cytosol. Cytidylate Kinase (EC 2.7.4.14, 2.7.4.25), encoded by oek:FFI11_013145.
- Pseudouridine + ATP ⇌ Pseudouridine 5'-phosphate + ADP + H+ in the cytosol. ATP:pseudouridine 5'-phosphotransferase (EC 2.7.1.83), encoded by gvg:HMPREF0421_21148.
- H2O + dCMP → Deoxycytidine + Phosphate in the cytosol. 5'-Nucleotidase (Dcmp) (EC 3.1.3.-, 3.1.3.5), encoded by bih:BIP78_1623.
- H2O + CMP → Cytidine + Phosphate in the cytosol. Cytidine-5'-Monophosphate Phosphohydrolase (EC 3.1.3.5, 3.1.3.91), encoded by bih:BIP78_1623.
- H+ + Orotidylic acid → CO2 + UMP in the cytosol. ODCase (EC 4.1.1.23), encoded by gvh:HMPREF9231_0805 or gvg:HMPREF0421_20750.
- H2O + CMP ⇌ Cytosine + alpha-D-Ribose 5-phosphate in the cytosol. Cytidine-5'-Monophosphate Phosphoribohydrolase (EC 3.2.2.10), encoded by prag:EKN56_03970.

Genes: gvg:HMPREF0421_20044, sphd:HY78_02190, gvh:HMPREF9231_0826, gvg:HMPREF0421_20519, hho:HydHO_0530, acg:AWM71_02820, gvh:HMPREF9231_0991, sti:Sthe_0940, stek:AXG53_12625, gvg:HMPREF0421_20270, gvh:HMPREF9231_0002, brm:Bmur_2247, gvg:HMPREF0421_21184, pas:Pars_2202, bla:BLA_0674, gva:HMPREF0424_0921, gvh:HMPREF9231_0189, gva:HMPREF0424_0176, jpo:G7058_09485, mev:Metev_0772, gvg:HMPREF0421_20089, gvg:HMPREF0421_21258, gvg:HMPREF0421_21208, gvg:HMPREF0421_21209, gvh:HMPREF9231_0803, atm:ANT_25940, tsm:ASU32_13775, cmr:Cycma_1744, gvg:HMPREF0421_20118, psyh:D0S48_18060, gvg:HMPREF0421_21084, gvg:HMPREF0421_20758, gvg:HMPREF0421_20757, haxi:HAALTHF_04080n, gvg:HMPREF0421_20748, gvh:HMPREF9231_1161, gvg:HMPREF0421_20335, gvg:HMPREF0421_21148, gvg:HMPREF0421_20752, oek:FFI11_013145, gvg:HMPREF0421_20809, gvg:HMPREF0421_20624, gvh:HMPREF9231_1158, cst:CLOST_0588, bih:BIP78_1623, gvg:HMPREF0421_20547, gvh:HMPREF9231_1283, gvh:HMPREF9231_0805, gvg:HMPREF0421_20750, gvh:HMPREF9231_0072, prag:EKN56_03970, gvg:HMPREF0421_20749